Cardiolipin Biosynthesis CL(i-13:0/i-16:0/i-15:0/a-15:0) (SMP0058349, PW059274)

Organism: Homo sapiens
Category: Disease

Steps:
1. NADH + Dihydroxyacetone phosphate + Hydrogen Ion => NAD + Glycerol 3-phosphate; catalysed by Glycerol-3-phosphate dehydrogenase [NAD(+)], cytoplasmic (GPD1)
2. Isotridecanoyl-CoA + Glycerol 3-phosphate => Coenzyme A + LPA(i-13:0/0:0); catalysed by Glycerol-3-phosphate acyltransferase 1, mitochondrial (GPAM)
3. LPA(i-13:0/0:0) + Isohexadecanoyl-CoA => Coenzyme A + PA(i-13:0/i-16:0); catalysed by 1-acyl-sn-glycerol-3-phosphate acyltransferase epsilon (AGPAT5)
4. PA(i-13:0/i-16:0) + Cytidine triphosphate => CDP-DG(i-13:0/i-16:0) + Pyrophosphate; catalysed by Phosphatidate cytidylyltransferase 2 (CDS2); EC 2.7.7.41
5. CDP-DG(i-13:0/i-16:0) + Glycerol 3-phosphate => Cytidine monophosphate + PGP(i-13:0/i-16:0); catalysed by CDP-diacylglycerol--glycerol-3-phosphate 3-phosphatidyltransferase, mitochondrial (PGS1); EC 2.7.8.5
6. Water + PGP(i-13:0/i-16:0) => PG(i-13:0/i-16:0) + Phosphate; catalysed by Phosphatidylglycerophosphatase and protein-tyrosine phosphatase 1 (PTPMT1)
7. PG(i-13:0/i-16:0) + CDP-DG(i-15:0/a-15:0) => Cytidine monophosphate + CL(i-13:0/i-16:0/i-15:0/a-15:0); catalysed by Cardiolipin synthase (CRLS1)

Linked pathways:
Glycolysis via Dihydroxyacetone phosphate

Proteins:
Phosphatidate cytidylyltransferase 2 (CDS2, O95674); Cardiolipin synthase (CRLS1, Q9UJA2); CDP-diacylglycerol--glycerol-3-phosphate 3-phosphatidyltransferase, mitochondrial (PGS1, Q32NB8); Glycerol-3-phosphate acyltransferase 1, mitochondrial (GPAM, Q9HCL2); Glycerol-3-phosphate dehydrogenase [NAD(+)], cytoplasmic (GPD1, P21695); Phosphatidylglycerophosphatase and protein-tyrosine phosphatase 1 (PTPMT1, Q8WUK0); 1-acyl-sn-glycerol-3-phosphate acyltransferase epsilon (AGPAT5, Q9NUQ2)

Metabolites:
CDP-DG(i-13:0/i-16:0); CDP-DG(i-15:0/a-15:0); CL(i-13:0/i-16:0/i-15:0/a-15:0); Coenzyme A; Cytidine monophosphate; Cytidine triphosphate; Dihydroxyacetone phosphate; Glycerol 3-phosphate; Hydrogen Ion; Isohexadecanoyl-CoA; Isotridecanoyl-CoA; LPA(i-13:0/0:0); NAD; NADH; PA(i-13:0/i-16:0); PG(i-13:0/i-16:0); PGP(i-13:0/i-16:0); Phosphate; Pyrophosphate; Water

Summary:
Cardiolipin (CL) is an important component of the inner mitochondrial membrane where it constitutes about 20% of the total lipid composition. It is essential for the optimal function of numerous enzymes that are involved in mitochondrial energy metabolism. (Wikipedia) Cardiolipin biosynthesis occurs mainly in the mitochondria, but there also exists an alternative synthesis route for CDP-diacylglycerol that takes place in the endoplasmic reticulum. This second route may supplement this pathway. All membrane-localized enzymes are coloured dark green in the image. First, dihydroxyacetone phosphate (or glycerone phosphate) from glycolysis is used by the cytosolic enzyme glycerol-3-phosphate dehydrogenase [NAD(+)] to synthesize sn-glycerol 3-phosphate. Second, the mitochondrial outer membrane enzyme glycerol-3-phosphate acyltransferase esterifies an acyl-group to the sn-1 position of sn-glycerol 3-phosphate to form 1-acyl-sn-glycerol 3-phosphate (lysophosphatidic acid or LPA). Third, the enzyme 1-acyl-sn-glycerol-3-phosphate acyltransferase converts LPA into phosphatidic acid (PA or 1,2-diacyl-sn-glycerol 3-phosphate) by esterifying an acyl-group to the sn-2 position of the glycerol backbone. PA is then transferred to the inner mitochondrial membrane to continue cardiolipin synthesis. Fourth, magnesium-dependent phosphatidate cytidylyltransferase catalyzes the conversion of PA into CDP-diacylglycerol. Fifth, CDP-diacylglycerol--glycerol-3-phosphate 3-phosphatidyltransferase synthesizes phosphatidylglycerophosphate (PGP). Sixth, phosphatidylglycerophosphatase and protein-tyrosine phosphatase dephosphorylates PGP to form phosphatidylglycerol (PG). Last, cardiolipin synthase catalyzes the synthesis of cardiolipin by transferring a phosphatidyl group from a second CDP-diacylglycerol to PG. It requires a divalent metal cation cofactor. Newly synthesized cardiolipins undergo remodeling, a process carried out by the enzyme tafazzin. A mutated tafazzin gene disrupts this post-synthetic remodeling and causes Barth syndrome (BTHS), an X-linked human disease (PMID: 16973164). BTHS patients seem to lack acyl specificity and consequently, many potential cardiolipin species can exist (PMID: 16226238).

References:
PMID 16678169, PMID 21173190, PMID 22409430, PMID 18238778, PMID 16460752, PMID 24549054, PMID 7772607, PMID 14702039, PMID 17974005